Cardiolipin Biosynthesis CL(12:0/16:0/20:0/24:1(9Z)) (PW007264)

Organism: Saccharomyces cerevisiae S288C
Source: YMDB

Proteins:
Probable 1-acyl-sn-glycerol-3-phosphate acyltransferase (SLC1, YDL052C, P33333); Glycerol-3-phosphate O-acyltransferase 1 (GPT1, YBL011W, P32784); Glycerol-3-phosphate O-acyltransferase 2 (GPT2, YKR067W, P36148); Lysophospholipid acyltransferase (ALE1, YOR175C, Q08548); CDP-diacylglycerol--glycerol-3-phosphate 3-phosphatidyltransferase (PGS1, YCL004W, P25578); Phosphatidate cytidylyltransferase (CDS1, YBR029C, P38221); Cardiolipin synthase (CRD1, YDL142C, Q07560); Lipase 5 (TGL5, YOR081C, Q12043); Lipase 4 (TGL4, YKR089C, P36165); Phosphatidylglycerophosphatase GEP4, mitochondrial (GEP4, YHR100C, P38812); Taz1p (N1NWI7); Cld1p (N1P9W4); Mitochondrial distribution and morphology protein 35 (MDM35, YKL053C-A, O60200); Mitochondrial distribution and morphology protein 10 (MDM10, YAL010C, P18409); Maintenance of mitochondrial morphology protein 1 (MMM1, YLL006W, P41800); Mitochondrial distribution and morphology protein 34 (MDM34, YGL219C, P53083); Phosphatidate cytidylyltransferase, mitochondrial (TAM41, YGR046W, P53230); Protein UPS1, mitochondrial (UPS1, YLR193C, Q05776); Lysophosphatidic acid:oleoyl-CoA acyltransferase 1 (LOA1, YPR139C, Q06508); Mitochondrial distribution and morphology protein 12 (MDM12, YOL009C, Q92328)

Metabolites:
Coenzyme A; Glycerol 3-phosphate; Pyrophosphate; LPA(16:0/0:0); Cytidine triphosphate; Palmityl-CoA; Dihydroxyacetone phosphate; Cytidine monophosphate; NADPH; NADP; hexadec-2-enoyl-CoA; palmitoyl-CoA; hydron; water; phosphate; PA(12:0/16:0); PA(16:0/16:1(9Z)); CL(12:0/16:0/20:0/24:1(9Z)); 1-MLCL(0:0/12:0/16:0/20:0); 2-MLCL(12:0/16:0/20:0/0:0); CDP-DG(12:0/16:0); CDP-DG(20:0/24:1(9Z)); PGP(16:0/16:0); PG(16:0/16:0); Glycerone phosphate

Reactions of these enzymes among the pathway's metabolites:
1. PA(12:0/16:0) + Hydrogen Ion + Cytidine triphosphate => Pyrophosphate + CDP-DG(12:0/16:0); enzyme: Phosphatidate cytidylyltransferase (CDS1), Phosphatidate cytidylyltransferase, mitochondrial (TAM41)
2. CDP-DG(12:0/16:0) + Glycerol 3-phosphate => PGP(16:0/16:0) + Hydrogen Ion + Cytidine monophosphate; enzyme: CDP-diacylglycerol--glycerol-3-phosphate 3-phosphatidyltransferase (PGS1)
3. PGP(16:0/16:0) + water => phosphate + PG(16:0/16:0); enzyme: Phosphatidylglycerophosphatase GEP4, mitochondrial (GEP4)
4. PG(16:0/16:0) + CDP-DG(20:0/24:1(9Z)) => Cytidine monophosphate + Hydrogen Ion + CL(12:0/16:0/20:0/24:1(9Z)); enzyme: Cardiolipin synthase (CRD1)
5. CL(12:0/16:0/20:0/24:1(9Z)) => 1-MLCL(0:0/12:0/16:0/20:0); enzyme: Cld1p (N1P9W4)
6. 2-MLCL(12:0/16:0/20:0/0:0) => CL(12:0/16:0/20:0/24:1(9Z)); enzyme: Taz1p (N1NWI7)